Pantothenate and CoA biosynthesis in Candidatus Gastranaerophilales bacterium MH_37
Subsystem of 1906168.0 (lanl/friendlyNets), a genome-scale metabolic model of Candidatus Gastranaerophilales bacterium MH_37. It holds 13 reactions and 7 genes.
The model file names no subsystems; reactions are grouped by the subsystem or pathway that their identifiers have in BiGG, VMH, KEGG or MetaCyc, so a group may be only a fragment of its pathway.

1. ATP:pantothenate 4'-phosphotransferase, EC 2.7.1.33
   PAN + ATP -> ADP + H+ + 4-phosphopantothenate  (cytosol)
   Genes: MCX4275063.1

2. (R)-4'-Phosphopantothenate:L-cysteine ligase, EC 6.3.2.5
   CTP + L-Cysteine + 4-phosphopantothenate -> CMP + (R)-4'-Phosphopantothenoyl-L-cysteine + PPi + 2 H+  (cytosol)
   Genes: MCX4274962.1

3. N-[(R)-4'-Phosphopantothenoyl]-L-cysteine carboxy-lyase, EC 4.1.1.36
   H+ + (R)-4'-Phosphopantothenoyl-L-cysteine -> CO2 + Phosphopantetheine  (cytosol)
   Genes: MCX4274962.1

4. ATP:pantetheine-4'-phosphate adenylyltransferase, EC 2.7.7.3
   Phosphopantetheine + ATP -> PPi + Dephospho-CoA  (cytosol)
   Genes: MCX4275495.1

5. ATP:dephospho-CoA 3'-phosphotransferase, EC 2.7.1.24
   Dephospho-CoA + ATP -> ADP + CoA + H+  (cytosol)
   Genes: MCX4275178.1

6. (R)-4'-Phosphopantothenate:L-cysteine ligase, EC 6.3.2.5, 6.3.2.51
   ATP + L-Cysteine + 4-phosphopantothenate -> PPi + AMP + 2 H+ + (R)-4'-Phosphopantothenoyl-L-cysteine  (cytosol)
   Genes: MCX4274962.1

7. ATP:pantothenate 4'-phosphotransferase, EC 2.7.1.33
   N-Pantothenoylcysteine + ATP -> ADP + H+ + (R)-4'-Phosphopantothenoyl-L-cysteine  (cytosol)
   Genes: MCX4275063.1

8. ATP:pantothenate 4'-phosphotransferase, EC 2.7.1.33, 2.7.1.34
   Pantetheine + ATP -> ADP + H+ + Phosphopantetheine  (cytosol)
   Genes: MCX4275063.1

9. 2,3-Dihydroxy-3-methylbutanoate:NADP+ oxidoreductase (isomerizing), EC 1.1.1.86
   ALCTT + NADPH + H+ <-> NADP + 2,3-Dihydroxy-isovalerate  (cytosol)
   Genes: MCX4276021.1

10. 2,3-Dihydroxy-3-methylbutanoate hydro-lyase, EC 4.2.1.9
   2,3-Dihydroxy-isovalerate -> 3-Methyl-2-oxobutanoate + H2O  (cytosol)
   Genes: MCX4274367.1

11. 5,10-Methylenetetrahydrofolate:3-methyl-2-oxobutanoate hydroxymethyltransferase, EC 2.1.2.11
   H2O + 3-Methyl-2-oxobutanoate + 5-10-Methylenetetrahydrofolate <-> 2-Dehydropantoate + Tetrahydrofolate  (cytosol)
   Genes: MCX4274181.1

12. (R)-Pantoate:NADP+ 2-oxidoreductase, EC 1.1.1.169
   NADPH + H+ + 2-Dehydropantoate -> NADP + Pantoate  (cytosol)

13. CoA:apo-[acyl-carrier-protein] pantetheinephosphotransferase, EC 2.7.8.-, 2.7.8.7
   CoA + apo-ACP -> Adenosine 3-5-bisphosphate + ACP  (cytosol)

Genes: MCX4274962.1, MCX4274367.1, MCX4275178.1, MCX4275495.1, MCX4275063.1, MCX4274181.1, MCX4276021.1